Cardiolipin Biosynthesis CL(i-14:0/i-15:0/a-25:0/i-20:0)[rac] (SMP0435032)

Organism: Homo sapiens
Category: Metabolite Pathway / Metabolic

Summary:
Cardiolipin (CL) is an important component of the inner mitochondrial membrane where it constitutes about 20% of the total lipid composition. It is essential for the optimal function of numerous enzymes that are involved in mitochondrial energy metabolism (Wikipedia). Cardiolipin biosynthesis occurs mainly in the mitochondria, but there also exists an alternative synthesis route for CDP-diacylglycerol that takes place in the endoplasmic reticulum. This second route may supplement this pathway. All membrane-localized enzymes are coloured dark green in the image. First, dihydroxyacetone phosphate (or glycerone phosphate) from glycolysis is used by the cytosolic enzyme glycerol-3-phosphate dehydrogenase [NAD(+)] to synthesize sn-glycerol 3-phosphate. Second, the mitochondrial outer membrane enzyme glycerol-3-phosphate acyltransferase esterifies an acyl-group to the sn-1 position of sn-glycerol 3-phosphate to form 1-acyl-sn-glycerol 3-phosphate (lysophosphatidic acid or LPA). Third, the enzyme 1-acyl-sn-glycerol-3-phosphate acyltransferase converts LPA into phosphatidic acid (PA or 1,2-diacyl-sn-glycerol 3-phosphate) by esterifying an acyl-group to the sn-2 position of the glycerol backbone. PA is then transferred to the inner mitochondrial membrane to continue cardiolipin synthesis. Fourth, magnesium-dependent phosphatidate cytidylyltransferase catalyzes the conversion of PA into CDP-diacylglycerol. Fifth, CDP-diacylglycerol--glycerol-3-phosphate 3-phosphatidyltransferase synthesizes phosphatidylglycerophosphate (PGP). Sixth, phosphatidylglycerophosphatase and protein-tyrosine phosphatase dephosphorylates PGP to form phosphatidylglycerol (PG). Last, cardiolipin synthase catalyzes the synthesis of cardiolipin by transferring a phosphatidyl group from a second CDP-diacylglycerol to PG. It requires a divalent metal cation cofactor.

Proteins:
Glycerol-3-phosphate dehydrogenase [NAD(+)], cytoplasmic (GPD1, P21695); 1-Acyl-sn-glycerol-3-phosphate acyltransferase epsilon (AGPAT5, Q9NUQ2); Phosphatidate cytidylyltransferase 2 (CDS2, O95674); CDP-diacylglycerol--glycerol-3-phosphate 3-phosphatidyltransferase, mitochondrial (PGS1, Q32NB8); Phosphatidylglycerophosphatase and protein-tyrosine phosphatase 1 (PTPMT1, Q8WUK0); Cardiolipin synthase (CRLS1, Q9UJA2); Glycerol-3-phosphate acyltransferase

Genes in the diagram:
GPAM

Metabolites:
CDP-DG(a-25:0/i-20:0); CDP-DG(i-14:0/i-15:0); Coenzyme A; Cytidine monophosphate; Cytidine triphosphate; Dihydroxyacetone phosphate; Glycerol 3-phosphate; Hydrogen Ion; Isopentadecanoyl-CoA; Isotetradecanoyl-CoA; LysoPA(i-14:0/0:0); NAD; NADH; PA(i-14:0/i-15:0); PG(16:0/16:0); PGP(i-14:0/i-15:0); Phosphate; Pyrophosphate; Water

Reactions among these elements:
1. Dihydroxyacetone phosphate + NADH => Glycerol 3-phosphate + NAD; enzyme: Glycerol-3-phosphate dehydrogenase [NAD(+)], cytoplasmic (GPD1)
2. Isotetradecanoyl-CoA + Glycerol 3-phosphate => Coenzyme A + LysoPA(i-14:0/0:0); enzyme: Glycerol-3-phosphate acyltransferase (GPAM)
3. LysoPA(i-14:0/0:0) + Isopentadecanoyl-CoA => PA(i-14:0/i-15:0) + Coenzyme A; enzyme: 1-Acyl-sn-glycerol-3-phosphate acyltransferase epsilon (AGPAT5)
4. Cytidine triphosphate + PA(i-14:0/i-15:0) => Pyrophosphate + CDP-DG(i-14:0/i-15:0); enzyme: Phosphatidate cytidylyltransferase 2 (CDS2)
5. CDP-DG(i-14:0/i-15:0) + Glycerol 3-phosphate => PGP(i-14:0/i-15:0) + Cytidine monophosphate; enzyme: CDP-diacylglycerol--glycerol-3-phosphate 3-phosphatidyltransferase, mitochondrial (PGS1)

References:
PMID 16678169, PMID 21173190, PMID 22409430, PMID 16460752, PMID 24549054, PMID 7772607, PMID 14702039, PMID 17974005